HeriocheirGB1 (maureencarey/paradigm): Fatty acid activation
Organism: an organism or community that the file does not name
6 reactions and 1 gene.
The model file names no subsystems; reactions are grouped by the subsystem or pathway that their identifiers have in BiGG, VMH, KEGG or MetaCyc, so a group may be only a fragment of its pathway.

reaction | equation | compartment | EC | gene rule | PMID
Linoleic acid:CoA ligase (AMP-forming) | ATP + Coenzyme A + Linoleic acid (all cis C18:2) n-6 -> AMP + Linoleic coenzyme A + Diphosphate | cytosol | 6.2.1.3 | HERIO_1505-t39_1-p1 | -
Gamma-Linolenic acid:CoA ligase (AMP-forming) | ATP + Coenzyme A + Gamma-linolenic acid -> AMP + Gamma-linolenoyl-CoA + Diphosphate | cytosol | - | HERIO_1505-t39_1-p1 | -
Fatty acid  CoA ligase  hexadecanoate | ATP + Coenzyme A + Hexadecanoate (n-C16:0) -> AMP + Palmitoyl-CoA (n-C16:0CoA) + Diphosphate | cytosol | 6.2.1.3 | HERIO_1505-t39_1-p1 | -
Alpha-Linolenic acid:CoA ligase (AMP-forming) | ATP + Coenzyme A + Alpha-Linolenic acid, C18:3, n-3 -> AMP + Alpha-Linolenoyl-CoA + Diphosphate | cytosol | 6.2.1.3 | HERIO_1505-t39_1-p1 | -
Fatty acid  CoA ligase  hexadecenoate | ATP + Coenzyme A + Hexadecenoate (n-C16:1) -> AMP + Hexadecenoyl-CoA (n-C16:1CoA) + Diphosphate | cytosol | - | - | -
Fatty-acid--CoA ligase (octanoate) | ATP + Coenzyme A + Octanoate (n-C8:0) -> AMP + Octanoyl-CoA (n-C8:0CoA) + Diphosphate | cytosol | 6.2.1.3 | - | -